One subsystem of Nostoc-punctiforme (paromita98/RECONSTRUCTION-OF-GENOME-SCALE-METABOLIC-MODEL), a genome-scale metabolic model of Nostoc punctiforme: 10 reactions and 1 gene.

reaction | equation | compartment | EC | gene rule | PMID
catechol:oxygen oxidoreductase | O2 + 2 Catechol -> 2 H2O + 2 1,2-Benzoquinone | cytosol | 1.14.18.1, 1.14.17.2 | - | -
L-Tryptophan:2-oxoglutarate aminotransferase | 2-Oxoglutarate + L-Tryptophan <-> L-Glutamate + Indolepyruvate | cytosol | 2.6.1.1, 2.6.1.57, 2.6.1.27 | NC_010628_1_241149_239992 | -
5-Hydroxy-L-tryptophan:2-oxoglutarate aminotransferase | 2-Oxoglutarate + 5-Hydroxy-L-tryptophan <-> L-Glutamate + 5-Hydroxyindolepyruvate | cytosol | 2.6.1.1, 2.6.1.57, 2.6.1.27 | NC_010628_1_241149_239992 | -
L-tyrosine carboxy-lyase (tyramine-forming) | H+ + L-Tyrosine -> CO2 + Tyramine | cytosol | 4.1.1.28, 4.1.1.25 | - | -
Monophenol,L-dopa:oxygen oxidoreductase | H+ + O2 + NADH + Tyramine -> H2O + NAD + Dopamine | cytosol | 1.14.18.1, 1.14.17.2 | - | -
L-Tyrosine,L-dopa:oxygen oxidoreductase | O2 + L-Tyrosine -> H2O + Dopaquinone | cytosol | 1.14.18.1, 1.14.17.2 | - | -
3,4-Dihydroxy-L-phenylalanine carboxy-lyase | H+ + L-Dopa -> CO2 + Dopamine | cytosol | 4.1.1.28, 4.1.1.25 | - | -
Hydroquinone:oxygen oxidoreductase | O2 + 2 Quinol -> 2 H2O + 2 Chinone | cytosol | 1.14.18.1, 1.14.17.2 | - | -
5,6-Dihydroxyindole:oxygen oxidoreductase | O2 + 2 DHI -> 2 H2O + 2 Indole-5,6-quinone | cytosol | 1.14.18.1, 1.14.17.2 | - | -
4-Coumarate:oxygen oxidoreductase | O2 + 4-Coumarate -> H2O + Caffeoquinone | cytosol | 1.14.18.1, 1.14.17.2 | - | -

Subsystem: (S)-reticuline biosynthesis I